Beta oxidation of unsaturated fatty acids (n-9) (mitochondrial) in Homo sapiens
Subsystem of blankName (saracardoso/Metabolic_Models), a genome-scale metabolic model of Homo sapiens. It holds 21 reactions and 14 genes.

reaction | equation | compartment | EC | gene rule | PMID
MAR03218 | (13Z)-docosenoyl-CoA + FAD → FADH2 + trans,cis-2,13-docosadienoyl-CoA | mitochondria | 1.3.8.7, 1.3.8.8, 1.3.8.9, 1.3.99.- | ACADVL or ACADL or ACADM or ACAD9 | -
MAR03219 | H2O + trans,cis-2,13-docosadienoyl-CoA → 3(S)-hydroxy-13-cis-docosenoyl-CoA | mitochondria | 4.2.1.17 | HADHA and EHHADH and ECHS1 | -
MAR03220 | 3(S)-hydroxy-13-cis-docosenoyl-CoA + NAD+ → 3-oxo-13cis-docosenoyl-CoA + H+ + NADH | mitochondria | 1.1.1.35, 1.1.1.211 | HSD17B10 and HADHA and HADH | -
MAR03221 | 3-oxo-13cis-docosenoyl-CoA + CoA → (11Z)-eicosenoyl-CoA + acetyl-CoA | mitochondria | 2.3.1.16, 1.1.1.211 | HADHA and HADHB and ACAA2 | -
MAR03222 | (11Z)-eicosenoyl-CoA + FAD → FADH2 + trans,cis-2,11-eicosadienoyl-CoA | mitochondria | 1.3.8.7, 1.3.8.8, 1.3.8.9, 1.3.99.- | ACADVL or ACADL or ACADM or ACAD9 | -
MAR03223 | H2O + trans,cis-2,11-eicosadienoyl-CoA → 3(S)-hydroxy-11-cis-eicosenoyl-CoA | mitochondria | 4.2.1.17 | HADHA and EHHADH and ECHS1 | -
MAR03224 | 3(S)-hydroxy-11-cis-eicosenoyl-CoA + NAD+ → 3-oxo-11-cis-eicosenoyl-CoA + H+ + NADH | mitochondria | 1.1.1.35, 1.1.1.211 | HSD17B10 and HADHA and HADH | -
MAR03225 | 3-oxo-11-cis-eicosenoyl-CoA + CoA → acetyl-CoA + oleoyl-CoA | mitochondria | 2.3.1.16, 1.1.1.211 | HADHA and HADHB and ACAA2 | -
MAR03226 | FAD + oleoyl-CoA → FADH2 + trans,cis-octadeca-2,9-dienoyl-CoA | mitochondria | 1.3.8.7, 1.3.8.8, 1.3.8.9, 1.3.99.- | ACADVL or ACADL or ACADM or ACAD9 | -
MAR03227 | H2O + trans,cis-octadeca-2,9-dienoyl-CoA → (S)-3-hydroxyoleyleoyl-CoA | mitochondria | 4.2.1.17 | HADHA and EHHADH and ECHS1 | -
MAR03228 | (S)-3-hydroxyoleyleoyl-CoA + NAD+ → 3-oxooleoyl-CoA + H+ + NADH | mitochondria | 1.1.1.35, 1.1.1.211 | HSD17B10 and HADHA and HADH | -
MAR03229 | 3-oxooleoyl-CoA + CoA → 7-hexadecenoyl-CoA + acetyl-CoA | mitochondria | 2.3.1.16, 1.1.1.211 | HADHA and HADHB and ACAA2 | -
MAR03230 | 7-hexadecenoyl-CoA + FAD → FADH2 + trans,cis-hexadeca-2,7-dienoyl-CoA | mitochondria | 1.3.8.7, 1.3.8.8, 1.3.8.9, 1.3.99.- | ACADVL or ACADL or ACADM or ACAD9 | 1047780, 8973539, 11135616
MAR03231 | H2O + trans,cis-hexadeca-2,7-dienoyl-CoA → (S)-3-hydroxy-7-hexadecenoyl-CoA | mitochondria | 4.2.1.17 | HADHA and EHHADH and ECHS1 | 9920399, 10407780, 9568246, 7923814
MAR03232 | (S)-3-hydroxy-7-hexadecenoyl-CoA + NAD+ → 3-oxo-7-hexadecenoyl-CoA + H+ + NADH | mitochondria | 1.1.1.35, 1.1.1.211 | HSD17B10 and HADHA and HADH | 7923814, 8319713, 11427448, 9920399
MAR03233 | 3-oxo-7-hexadecenoyl-CoA + CoA → 5-tetradecenoyl-CoA + acetyl-CoA | mitochondria | 2.3.1.16, 1.1.1.211 | HADHA and HADHB and ACAA2 | 7923814, 9920399, 9568246
MAR03234 | 5-tetradecenoyl-CoA + FAD → FADH2 + trans,cis-myristo-2,5-dienoyl-CoA | mitochondria | 1.3.8.7, 1.3.8.8, 1.3.8.9, 1.3.99.- | ACADVL or ACADL or ACADM or ACAD9 | 1047780, 8973539, 11135616
MAR03235 | H2O + trans,cis-myristo-2,5-dienoyl-CoA → cis-(3S)-hydroxytetradec-5-enoyl-CoA | mitochondria | 4.2.1.17 | HADHA and EHHADH and ECHS1 | 9568246, 7923814, 9920399, 10407780
MAR03236 | cis-(3S)-hydroxytetradec-5-enoyl-CoA + NAD+ → 3-oxomyrist-5-enoyl-CoA + H+ + NADH | mitochondria | 1.1.1.35, 1.1.1.211 | HSD17B10 and HADHA and HADH | 8319713, 11427448, 9920399, 7923814
MAR03237 | 3-oxomyrist-5-enoyl-CoA + CoA → (3Z)-dodecenoyl-CoA + acetyl-CoA | mitochondria | 2.3.1.16, 1.1.1.211 | HADHA and HADHB and ACAA2 | 9920399, 9568246, 7923814
MAR03239 | (2E)-dodecenoyl-CoA ⇌ (3Z)-dodecenoyl-CoA | mitochondria | 5.3.3.8, 5.3.3.- | ECH1 or ECI1 or ECI2 | 8486162